One subsystem of Mergem of draft translated to metanetx (mergem v1.1.0) (natJimenez/eukaryo_methods), a genome-scale metabolic model of an organism or community that the file does not name: 5 reactions and 32 genes.
The model file names no subsystems; reactions are grouped by the subsystem or pathway that their identifiers have in BiGG, VMH, KEGG or MetaCyc, so a group may be only a fragment of its pathway.

reaction | equation | compartment | EC | gene rule | PMID
5'-nucleotidase | H2O + AMP => adenosine + phosphate | cytosol | - | gp_EGW__ONE____ZERO____NINE____FIVE____SIX______FOUR____SIX______ONE__ or gp_EGW__ZERO____ZERO____ONE____TWO____THREE______FOUR____SIX______ONE__ or gp_EGW__ZERO____EIGHT____ZERO____TWO____FOUR______FOUR____SIX______ONE__ or gp_EGV__NINE____NINE____SEVEN____EIGHT____NINE______FOUR____SIX______ONE__ or gp_EGV__NINE____TWO____THREE____FIVE____NINE______FOUR____SIX______ONE__ or gp_EGW__ZERO____SEVEN____THREE____TWO____SIX______FOUR____SIX______ONE__ or gp_EGW__ZERO____FIVE____SIX____FIVE____TWO______FOUR____SIX______ONE__ or gp_EGV__NINE____ONE____SIX____THREE____NINE______FOUR____SIX______ONE__ or gp_EGW__ZERO____TWO____SEVEN____THREE____SIX______FOUR____SIX______ONE__ or gp_EGV__NINE____EIGHT____NINE____FIVE____ZERO______FOUR____SIX______ONE__ or gp_EGW__ZERO____TWO____SEVEN____THREE____SEVEN______FOUR____SIX______ONE__ or gp_EGW__ZERO____NINE____SEVEN____ZERO____FOUR______FOUR____SIX______ONE__ or gp_EGV__NINE____FOUR____FIVE____ZERO____SEVEN______FOUR____SIX______ONE__ or gp_EGV__NINE____TWO____FIVE____SEVEN____NINE______FOUR____SIX______ONE__ or gp_EGW__ZERO____THREE____NINE____FOUR____TWO______FOUR____SIX______ONE__ | -
adenosine deaminase | adenosine + H2O + H+ => inosine + ammonium | cytosol | - | gp_EGV__NINE____EIGHT____TWO____EIGHT____SIX______FOUR____SIX______ONE__ or gp_EGW__ONE____TWO____NINE____SEVEN____SIX______FOUR____SIX______ONE__ or gp_EGW__ZERO____TWO____FIVE____TWO____THREE______FOUR____SIX______ONE__ or gp_EGV__NINE____EIGHT____ZERO____FOUR____FOUR______FOUR____SIX______ONE__ or gp_EGV__NINE____FIVE____ONE____ZERO____ZERO______FOUR____SIX______ONE__ or gp_EGV__NINE____SEVEN____TWO____ONE____SIX______FOUR____SIX______ONE__ or gp_EGW__ONE____ZERO____THREE____ONE____ONE______FOUR____SIX______ONE__ or gp_EGV__NINE____EIGHT____ONE____ONE____ZERO______FOUR____SIX______ONE__ | -
purine-nucleoside phosphorylase | inosine + phosphate <=> hypoxanthine + α-D-ribose-1-phosphate | cytosol | - | gp_EGW__ZERO____ONE____TWO____ONE____SIX______FOUR____SIX______ONE__ or gp_EGW__ONE____THREE____ONE____FOUR____ONE______FOUR____SIX______ONE__ or gp_EGV__NINE____FIVE____TWO____ONE____FIVE______FOUR____SIX______ONE__ | -
hypoxanthine hydroxylase | hypoxanthine + NAD+ + H2O => xanthine + NADH + H+ | cytosol | - | gp_EGW__ZERO____NINE____TWO____NINE____THREE______FOUR____SIX______ONE__ or gp_EGV__NINE____NINE____FOUR____FIVE____ONE______FOUR____SIX______ONE__ or gp_EGW__ONE____ONE____NINE____SEVEN____EIGHT______FOUR____SIX______ONE__ or gp_EGV__NINE____NINE____FOUR____FIVE____ZERO______FOUR____SIX______ONE__ or gp_EGW__ONE____ONE____NINE____SEVEN____SEVEN______FOUR____SIX______ONE__ or gp_EGV__NINE____TWO____ONE____SEVEN____SIX______FOUR____SIX______ONE__ | -
xanthine:NAD+ oxidoreductase | xanthine + NAD+ + H2O <=> urate + NADH + H+ | cytosol | - | gp_EGV__NINE____NINE____FOUR____FIVE____ONE______FOUR____SIX______ONE__ or gp_EGW__ZERO____NINE____TWO____NINE____THREE______FOUR____SIX______ONE__ or gp_EGW__ONE____ONE____NINE____SEVEN____EIGHT______FOUR____SIX______ONE__ or gp_EGV__NINE____NINE____FOUR____FIVE____ZERO______FOUR____SIX______ONE__ or gp_EGW__ONE____ONE____NINE____SEVEN____SEVEN______FOUR____SIX______ONE__ or gp_EGV__NINE____TWO____ONE____SEVEN____SIX______FOUR____SIX______ONE__ | -

Genes: gp_EGV__NINE____EIGHT____TWO____EIGHT____SIX______FOUR____SIX______ONE__, gp_EGW__ONE____TWO____NINE____SEVEN____SIX______FOUR____SIX______ONE__, gp_EGW__ZERO____TWO____FIVE____TWO____THREE______FOUR____SIX______ONE__, gp_EGV__NINE____EIGHT____ZERO____FOUR____FOUR______FOUR____SIX______ONE__, gp_EGV__NINE____FIVE____ONE____ZERO____ZERO______FOUR____SIX______ONE__, gp_EGV__NINE____SEVEN____TWO____ONE____SIX______FOUR____SIX______ONE__, gp_EGW__ONE____ZERO____THREE____ONE____ONE______FOUR____SIX______ONE__, gp_EGV__NINE____EIGHT____ONE____ONE____ZERO______FOUR____SIX______ONE__, gp_EGW__ONE____ZERO____NINE____FIVE____SIX______FOUR____SIX______ONE__, gp_EGW__ZERO____ZERO____ONE____TWO____THREE______FOUR____SIX______ONE__, gp_EGW__ZERO____EIGHT____ZERO____TWO____FOUR______FOUR____SIX______ONE__, gp_EGV__NINE____NINE____SEVEN____EIGHT____NINE______FOUR____SIX______ONE__, gp_EGV__NINE____TWO____THREE____FIVE____NINE______FOUR____SIX______ONE__, gp_EGW__ZERO____SEVEN____THREE____TWO____SIX______FOUR____SIX______ONE__, gp_EGW__ZERO____FIVE____SIX____FIVE____TWO______FOUR____SIX______ONE__, gp_EGV__NINE____ONE____SIX____THREE____NINE______FOUR____SIX______ONE__, gp_EGW__ZERO____TWO____SEVEN____THREE____SIX______FOUR____SIX______ONE__, gp_EGV__NINE____EIGHT____NINE____FIVE____ZERO______FOUR____SIX______ONE__, gp_EGW__ZERO____TWO____SEVEN____THREE____SEVEN______FOUR____SIX______ONE__, gp_EGW__ZERO____NINE____SEVEN____ZERO____FOUR______FOUR____SIX______ONE__, gp_EGV__NINE____FOUR____FIVE____ZERO____SEVEN______FOUR____SIX______ONE__, gp_EGV__NINE____TWO____FIVE____SEVEN____NINE______FOUR____SIX______ONE__, gp_EGW__ZERO____THREE____NINE____FOUR____TWO______FOUR____SIX______ONE__, gp_EGW__ZERO____ONE____TWO____ONE____SIX______FOUR____SIX______ONE__, gp_EGW__ONE____THREE____ONE____FOUR____ONE______FOUR____SIX______ONE__, gp_EGV__NINE____FIVE____TWO____ONE____FIVE______FOUR____SIX______ONE__, gp_EGW__ZERO____NINE____TWO____NINE____THREE______FOUR____SIX______ONE__, gp_EGV__NINE____NINE____FOUR____FIVE____ONE______FOUR____SIX______ONE__, gp_EGW__ONE____ONE____NINE____SEVEN____EIGHT______FOUR____SIX______ONE__, gp_EGV__NINE____NINE____FOUR____FIVE____ZERO______FOUR____SIX______ONE__, gp_EGW__ONE____ONE____NINE____SEVEN____SEVEN______FOUR____SIX______ONE__, gp_EGV__NINE____TWO____ONE____SEVEN____SIX______FOUR____SIX______ONE__

Subsystem: adenosine nucleotides degradation II